A KEGG organism pathway
Organism: Salmonella enterica subsp. enterica serovar Newport USMARC-S3124.1 (Prokaryotes > Bacteria > Enterobacteria > Salmonella) (part 1 of 10)
Derived from the reference map by orthology, which does not show that the pathway is active here.

## Reaction sequence 1
Step 1: Acetyl-[acyl-carrier protein] + Malonyl-[acyl-carrier protein] <=> Acetoacetyl-[acp]. Acetyl-[acyl-carrier protein] + Malonyl-[acyl-carrier protein] <=> Acetoacetyl-[acp] + CO2 + Acyl-carrier protein (R04355, EC 2.3.1.179, 2.3.1.41). Catalysed by 3-oxoacyl-[acyl-carrier-protein] synthase I: SN31241_34860; 3-oxoacyl-[acyl-carrier-protein] synthase II: SN31241_22650.
Step 2: Acetoacetyl-[acp] <=> (3R)-3-Hydroxybutanoyl-[acyl-carrier protein]. (3R)-3-Hydroxybutanoyl-[acyl-carrier protein] + NADP+ <=> Acetoacetyl-[acp] + NADPH + H+ (R04533, EC 1.1.1.100). Catalysed by 3-oxoacyl-[acyl-carrier protein] reductase: SN31241_22630.
Step 3: (3R)-3-Hydroxybutanoyl-[acyl-carrier protein] <=> But-2-enoyl-[acyl-carrier protein]. (3R)-3-Hydroxybutanoyl-[acyl-carrier protein] <=> But-2-enoyl-[acyl-carrier protein] + H2O (R04428, EC 4.2.1.59). Catalysed by 3-hydroxyacyl-[acyl-carrier protein] dehydratase / trans-2-decenoyl-[acyl-carrier protein] isomerase: SN31241_20820; 3-hydroxyacyl-[acyl-carrier-protein] dehydratase: SN31241_12220.
Step 4: But-2-enoyl-[acyl-carrier protein] <=> Butyryl-[acp]. Butyryl-[acp] + NAD+ <=> But-2-enoyl-[acyl-carrier protein] + NADH + H+ (R04429, EC 1.3.1.9). Catalysed by enoyl-[acyl-carrier protein] reductase I: SN31241_27810. Alternatively: Butyryl-[acp] + NADP+ <=> But-2-enoyl-[acyl-carrier protein] + NADPH + H+ (R04430, EC 1.3.1.10). Catalysed by enoyl-[acyl-carrier protein] reductase I: SN31241_27810.
Step 5: Butyryl-[acp] + Malonyl-[acyl-carrier protein] <=> 3-Oxohexanoyl-[acp]. Butyryl-[acp] + Malonyl-[acyl-carrier protein] <=> 3-Oxohexanoyl-[acp] + CO2 + Acyl-carrier protein (R04952, EC 2.3.1.179, 2.3.1.41). Catalysed by 3-oxoacyl-[acyl-carrier-protein] synthase I: SN31241_34860; 3-oxoacyl-[acyl-carrier-protein] synthase II: SN31241_22650.
Step 6: 3-Oxohexanoyl-[acp] <=> (3R)-3-Hydroxyhexanoyl-[acyl-carrier protein]. (3R)-3-Hydroxyhexanoyl-[acyl-carrier protein] + NADP+ <=> 3-Oxohexanoyl-[acp] + NADPH + H+ (R04953, EC 1.1.1.100). Catalysed by 3-oxoacyl-[acyl-carrier protein] reductase: SN31241_22630.
Step 7: (3R)-3-Hydroxyhexanoyl-[acyl-carrier protein] <=> trans-Hex-2-enoyl-[acp]. (3R)-3-Hydroxyhexanoyl-[acyl-carrier protein] <=> trans-Hex-2-enoyl-[acp] + H2O (R04954, EC 4.2.1.59). Catalysed by 3-hydroxyacyl-[acyl-carrier protein] dehydratase / trans-2-decenoyl-[acyl-carrier protein] isomerase: SN31241_20820; 3-hydroxyacyl-[acyl-carrier-protein] dehydratase: SN31241_12220.
Step 8: trans-Hex-2-enoyl-[acp] <=> Hexanoyl-[acp]. Hexanoyl-[acp] + NAD+ <=> trans-Hex-2-enoyl-[acp] + NADH + H+ (R04955, EC 1.3.1.9). Catalysed by enoyl-[acyl-carrier protein] reductase I: SN31241_27810. Alternatively: Hexanoyl-[acp] + NADP+ <=> trans-Hex-2-enoyl-[acp] + NADPH + H+ (R04956, EC 1.3.1.10). Catalysed by enoyl-[acyl-carrier protein] reductase I: SN31241_27810.
Step 9: Hexanoyl-[acp] + Malonyl-[acyl-carrier protein] <=> 3-Oxooctanoyl-[acp]. Hexanoyl-[acp] + Malonyl-[acyl-carrier protein] <=> 3-Oxooctanoyl-[acp] + CO2 + Acyl-carrier protein (R04957, EC 2.3.1.179, 2.3.1.41). Catalysed by 3-oxoacyl-[acyl-carrier-protein] synthase I: SN31241_34860; 3-oxoacyl-[acyl-carrier-protein] synthase II: SN31241_22650.
Step 10: 3-Oxooctanoyl-[acp] <=> (3R)-3-Hydroxyoctanoyl-[acyl-carrier protein]. (3R)-3-Hydroxyoctanoyl-[acyl-carrier protein] + NADP+ <=> 3-Oxooctanoyl-[acp] + NADPH + H+ (R04536, EC 1.1.1.100). Catalysed by 3-oxoacyl-[acyl-carrier protein] reductase: SN31241_22630.
Step 11: (3R)-3-Hydroxyoctanoyl-[acyl-carrier protein] <=> trans-Oct-2-enoyl-[acp]. (3R)-3-Hydroxyoctanoyl-[acyl-carrier protein] <=> trans-Oct-2-enoyl-[acp] + H2O (R04537, EC 4.2.1.59). Catalysed by 3-hydroxyacyl-[acyl-carrier protein] dehydratase / trans-2-decenoyl-[acyl-carrier protein] isomerase: SN31241_20820; 3-hydroxyacyl-[acyl-carrier-protein] dehydratase: SN31241_12220.
Step 12: trans-Oct-2-enoyl-[acp] <=> Octanoyl-[acp]. Octanoyl-[acp] + NAD+ <=> trans-Oct-2-enoyl-[acp] + NADH + H+ (R04958, EC 1.3.1.9). Catalysed by enoyl-[acyl-carrier protein] reductase I: SN31241_27810. Alternatively: Octanoyl-[acp] + NADP+ <=> trans-Oct-2-enoyl-[acp] + NADPH + H+ (R04959, EC 1.3.1.10). Catalysed by enoyl-[acyl-carrier protein] reductase I: SN31241_27810.
Step 13: Octanoyl-[acp] + Malonyl-[acyl-carrier protein] <=> 3-Oxodecanoyl-[acp]. Octanoyl-[acp] + Malonyl-[acyl-carrier protein] <=> 3-Oxodecanoyl-[acp] + CO2 + Acyl-carrier protein (R04960, EC 2.3.1.179, 2.3.1.41). Catalysed by 3-oxoacyl-[acyl-carrier-protein] synthase I: SN31241_34860; 3-oxoacyl-[acyl-carrier-protein] synthase II: SN31241_22650.
Step 14: 3-Oxodecanoyl-[acp] <=> (3R)-3-Hydroxydecanoyl-[acyl-carrier protein]. (3R)-3-Hydroxydecanoyl-[acyl-carrier protein] + NADP+ <=> 3-Oxodecanoyl-[acp] + NADPH (R04534, EC 1.1.1.100). Catalysed by 3-oxoacyl-[acyl-carrier protein] reductase: SN31241_22630.
Step 15: (3R)-3-Hydroxydecanoyl-[acyl-carrier protein] <=> trans-Dec-2-enoyl-[acp]. (3R)-3-Hydroxydecanoyl-[acyl-carrier protein] <=> trans-Dec-2-enoyl-[acp] + H2O (R04535, EC 4.2.1.59). Catalysed by 3-hydroxyacyl-[acyl-carrier protein] dehydratase / trans-2-decenoyl-[acyl-carrier protein] isomerase: SN31241_20820; 3-hydroxyacyl-[acyl-carrier-protein] dehydratase: SN31241_12220.
Step 16: trans-Dec-2-enoyl-[acp] <=> Decanoyl-[acp]. Decanoyl-[acp] + NAD+ <=> trans-Dec-2-enoyl-[acp] + NADH + H+ (R04961, EC 1.3.1.9). Catalysed by enoyl-[acyl-carrier protein] reductase I: SN31241_27810. Alternatively: Decanoyl-[acp] + NADP+ <=> trans-Dec-2-enoyl-[acp] + NADPH + H+ (R04962, EC 1.3.1.10). Catalysed by enoyl-[acyl-carrier protein] reductase I: SN31241_27810.
Step 17: Decanoyl-[acp] + Malonyl-[acyl-carrier protein] <=> 3-Oxododecanoyl-[acp]. Decanoyl-[acp] + Malonyl-[acyl-carrier protein] <=> 3-Oxododecanoyl-[acp] + CO2 + Acyl-carrier protein (R04963, EC 2.3.1.179, 2.3.1.41). Catalysed by 3-oxoacyl-[acyl-carrier-protein] synthase I: SN31241_34860; 3-oxoacyl-[acyl-carrier-protein] synthase II: SN31241_22650.
Step 18: 3-Oxododecanoyl-[acp] <=> (3R)-3-Hydroxydodecanoyl-[acyl-carrier protein]. (3R)-3-Hydroxydodecanoyl-[acyl-carrier protein] + NADP+ <=> 3-Oxododecanoyl-[acp] + NADPH + H+ (R04964, EC 1.1.1.100). Catalysed by 3-oxoacyl-[acyl-carrier protein] reductase: SN31241_22630.
Step 19: (3R)-3-Hydroxydodecanoyl-[acyl-carrier protein] <=> trans-Dodec-2-enoyl-[acp]. (3R)-3-Hydroxydodecanoyl-[acyl-carrier protein] <=> trans-Dodec-2-enoyl-[acp] + H2O (R04965, EC 4.2.1.59). Catalysed by 3-hydroxyacyl-[acyl-carrier protein] dehydratase / trans-2-decenoyl-[acyl-carrier protein] isomerase: SN31241_20820; 3-hydroxyacyl-[acyl-carrier-protein] dehydratase: SN31241_12220.
Step 20: trans-Dodec-2-enoyl-[acp] <=> Dodecanoyl-[acyl-carrier protein]. Dodecanoyl-[acyl-carrier protein] + NAD+ <=> trans-Dodec-2-enoyl-[acp] + NADH + H+ (R04724, EC 1.3.1.9). Catalysed by enoyl-[acyl-carrier protein] reductase I: SN31241_27810. Alternatively: Dodecanoyl-[acyl-carrier protein] + NADP+ <=> trans-Dodec-2-enoyl-[acp] + NADPH + H+ (R04725, EC 1.3.1.10). Catalysed by enoyl-[acyl-carrier protein] reductase I: SN31241_27810.
Step 21: Dodecanoyl-[acyl-carrier protein] + Malonyl-[acyl-carrier protein] <=> 3-Oxotetradecanoyl-[acp]. Dodecanoyl-[acyl-carrier protein] + Malonyl-[acyl-carrier protein] <=> 3-Oxotetradecanoyl-[acp] + CO2 + Acyl-carrier protein (R04726, EC 2.3.1.179, 2.3.1.41). Catalysed by 3-oxoacyl-[acyl-carrier-protein] synthase I: SN31241_34860; 3-oxoacyl-[acyl-carrier-protein] synthase II: SN31241_22650.
Step 22: 3-Oxotetradecanoyl-[acp] <=> (3R)-3-Hydroxytetradecanoyl-[acyl-carrier protein]. (3R)-3-Hydroxytetradecanoyl-[acyl-carrier protein] + NADP+ <=> 3-Oxotetradecanoyl-[acp] + NADPH + H+ (R04566, EC 1.1.1.100). Catalysed by 3-oxoacyl-[acyl-carrier protein] reductase: SN31241_22630.
Step 23: (3R)-3-Hydroxytetradecanoyl-[acyl-carrier protein] <=> trans-Tetradec-2-enoyl-[acp]. (3R)-3-Hydroxytetradecanoyl-[acyl-carrier protein] <=> trans-Tetradec-2-enoyl-[acp] + H2O (R04568, EC 4.2.1.59). Catalysed by 3-hydroxyacyl-[acyl-carrier protein] dehydratase / trans-2-decenoyl-[acyl-carrier protein] isomerase: SN31241_20820; 3-hydroxyacyl-[acyl-carrier-protein] dehydratase: SN31241_12220.
Step 24: trans-Tetradec-2-enoyl-[acp] <=> Tetradecanoyl-[acp]. Tetradecanoyl-[acp] + NAD+ <=> trans-Tetradec-2-enoyl-[acp] + NADH + H+ (R04966, EC 1.3.1.9). Catalysed by enoyl-[acyl-carrier protein] reductase I: SN31241_27810. Alternatively: Tetradecanoyl-[acp] + NADP+ <=> trans-Tetradec-2-enoyl-[acp] + NADPH + H+ (R04967, EC 1.3.1.10). Catalysed by enoyl-[acyl-carrier protein] reductase I: SN31241_27810.
Step 25: Tetradecanoyl-[acp] + Malonyl-[acyl-carrier protein] <=> 3-Oxohexadecanoyl-[acp]. Tetradecanoyl-[acp] + Malonyl-[acyl-carrier protein] <=> 3-Oxohexadecanoyl-[acp] + CO2 + Acyl-carrier protein (R04968, EC 2.3.1.179, 2.3.1.41). Catalysed by 3-oxoacyl-[acyl-carrier-protein] synthase I: SN31241_34860; 3-oxoacyl-[acyl-carrier-protein] synthase II: SN31241_22650.
Step 26: 3-Oxohexadecanoyl-[acp] <=> (3R)-3-Hydroxypalmitoyl-[acyl-carrier protein]. (3R)-3-Hydroxypalmitoyl-[acyl-carrier protein] + NADP+ <=> 3-Oxohexadecanoyl-[acp] + NADPH + H+ (R04543, EC 1.1.1.100). Catalysed by 3-oxoacyl-[acyl-carrier protein] reductase: SN31241_22630.
Step 27: (3R)-3-Hydroxypalmitoyl-[acyl-carrier protein] <=> trans-Hexadec-2-enoyl-[acp]. (3R)-3-Hydroxypalmitoyl-[acyl-carrier protein] <=> trans-Hexadec-2-enoyl-[acp] + H2O (R04544, EC 4.2.1.59). Catalysed by 3-hydroxyacyl-[acyl-carrier protein] dehydratase / trans-2-decenoyl-[acyl-carrier protein] isomerase: SN31241_20820; 3-hydroxyacyl-[acyl-carrier-protein] dehydratase: SN31241_12220.
Step 28: trans-Hexadec-2-enoyl-[acp] <=> Hexadecanoyl-[acp]. Hexadecanoyl-[acp] + NAD+ <=> trans-Hexadec-2-enoyl-[acp] + NADH + H+ (R04969, EC 1.3.1.9). Catalysed by enoyl-[acyl-carrier protein] reductase I: SN31241_27810. Alternatively: Hexadecanoyl-[acp] + NADP+ <=> trans-Hexadec-2-enoyl-[acp] + NADPH + H+ (R04970, EC 1.3.1.10). Catalysed by enoyl-[acyl-carrier protein] reductase I: SN31241_27810.

## Reaction sequence 2 (genes listed for only part of it)
Step 1: Palmitoyl-CoA <=> trans-Hexadec-2-enoyl-CoA. Palmitoyl-CoA + FAD <=> trans-Hexadec-2-enoyl-CoA + FADH2 (R01279, EC 1.3.8.7). Catalysed by acyl-CoA dehydrogenase: SN31241_19110.
Step 2: trans-Hexadec-2-enoyl-CoA <=> (S)-3-Hydroxyhexadecanoyl-CoA. (S)-3-Hydroxyhexadecanoyl-CoA <=> trans-Hexadec-2-enoyl-CoA + H2O (R04738, EC 4.2.1.17). Catalysed by 3-hydroxyacyl-CoA dehydrogenase / enoyl-CoA hydratase / 3-hydroxybutyryl-CoA epimerase: SN31241_34960; 3-hydroxyacyl-CoA dehydrogenase / enoyl-CoA hydratase / 3-hydroxybutyryl-CoA epimerase / enoyl-CoA isomerase: SN31241_47460.
Step 3: (S)-3-Hydroxyhexadecanoyl-CoA <=> 3-Oxopalmitoyl-CoA. (S)-3-Hydroxyhexadecanoyl-CoA + NAD+ <=> 3-Oxopalmitoyl-CoA + NADH + H+ (R04737, EC 1.1.1.35). Catalysed by 3-hydroxyacyl-CoA dehydrogenase / enoyl-CoA hydratase / 3-hydroxybutyryl-CoA epimerase: SN31241_34960; 3-hydroxyacyl-CoA dehydrogenase / enoyl-CoA hydratase / 3-hydroxybutyryl-CoA epimerase / enoyl-CoA isomerase: SN31241_47460.
Step 4: 3-Oxopalmitoyl-CoA <=> Tetradecanoyl-CoA + Acetyl-CoA. Tetradecanoyl-CoA + Acetyl-CoA <=> CoA + 3-Oxopalmitoyl-CoA (R03991, EC 2.3.1.16). Catalysed by acetyl-CoA acyltransferase: SN31241_34970, SN31241_47470.
Step 5: Tetradecanoyl-CoA <=> trans-Tetradec-2-enoyl-CoA. Tetradecanoyl-CoA + FAD <=> trans-Tetradec-2-enoyl-CoA + FADH2 (R03990, EC 1.3.8.7). Catalysed by acyl-CoA dehydrogenase: SN31241_19110.
Step 6: trans-Tetradec-2-enoyl-CoA <=> (S)-3-Hydroxytetradecanoyl-CoA. (S)-3-Hydroxytetradecanoyl-CoA <=> trans-Tetradec-2-enoyl-CoA + H2O (R04740, EC 4.2.1.17). Catalysed by 3-hydroxyacyl-CoA dehydrogenase / enoyl-CoA hydratase / 3-hydroxybutyryl-CoA epimerase: SN31241_34960; 3-hydroxyacyl-CoA dehydrogenase / enoyl-CoA hydratase / 3-hydroxybutyryl-CoA epimerase / enoyl-CoA isomerase: SN31241_47460.
Step 7: (S)-3-Hydroxytetradecanoyl-CoA <=> 3-Oxotetradecanoyl-CoA. (S)-3-Hydroxytetradecanoyl-CoA + NAD+ <=> 3-Oxotetradecanoyl-CoA + NADH (R04739, EC 1.1.1.35). Catalysed by 3-hydroxyacyl-CoA dehydrogenase / enoyl-CoA hydratase / 3-hydroxybutyryl-CoA epimerase: SN31241_34960; 3-hydroxyacyl-CoA dehydrogenase / enoyl-CoA hydratase / 3-hydroxybutyryl-CoA epimerase / enoyl-CoA isomerase: SN31241_47460.
Step 8: 3-Oxotetradecanoyl-CoA <=> Lauroyl-CoA + Acetyl-CoA. Lauroyl-CoA + Acetyl-CoA <=> CoA + 3-Oxotetradecanoyl-CoA (R03858, EC 2.3.1.16). Catalysed by acetyl-CoA acyltransferase: SN31241_34970, SN31241_47470.
Step 9: Lauroyl-CoA <=> 2-trans-Dodecenoyl-CoA. Lauroyl-CoA + FAD <=> 2-trans-Dodecenoyl-CoA + FADH2 (R03857, EC 1.3.8.7). Catalysed by acyl-CoA dehydrogenase: SN31241_19110.
Step 10: 2-trans-Dodecenoyl-CoA <=> (S)-3-Hydroxydodecanoyl-CoA. (S)-3-Hydroxydodecanoyl-CoA <=> 2-trans-Dodecenoyl-CoA + H2O (R04170, EC 4.2.1.17). Catalysed by 3-hydroxyacyl-CoA dehydrogenase / enoyl-CoA hydratase / 3-hydroxybutyryl-CoA epimerase: SN31241_34960; 3-hydroxyacyl-CoA dehydrogenase / enoyl-CoA hydratase / 3-hydroxybutyryl-CoA epimerase / enoyl-CoA isomerase: SN31241_47460.
Step 11: (S)-3-Hydroxydodecanoyl-CoA <=> 3-Oxododecanoyl-CoA. (S)-3-Hydroxydodecanoyl-CoA + NAD+ <=> 3-Oxododecanoyl-CoA + NADH + H+ (R04741, EC 1.1.1.35). Catalysed by 3-hydroxyacyl-CoA dehydrogenase / enoyl-CoA hydratase / 3-hydroxybutyryl-CoA epimerase: SN31241_34960; 3-hydroxyacyl-CoA dehydrogenase / enoyl-CoA hydratase / 3-hydroxybutyryl-CoA epimerase / enoyl-CoA isomerase: SN31241_47460.
Step 12: 3-Oxododecanoyl-CoA <=> Decanoyl-CoA + Acetyl-CoA. Decanoyl-CoA + Acetyl-CoA <=> CoA + 3-Oxododecanoyl-CoA (R04742, EC 2.3.1.16). Catalysed by acetyl-CoA acyltransferase: SN31241_34970, SN31241_47470.
Step 13: Decanoyl-CoA <=> trans-Dec-2-enoyl-CoA. Decanoyl-CoA + FAD <=> trans-Dec-2-enoyl-CoA + FADH2 (R04754, EC 1.3.8.7). Catalysed by acyl-CoA dehydrogenase: SN31241_19110.
Step 14: trans-Dec-2-enoyl-CoA <=> (S)-Hydroxydecanoyl-CoA. (S)-Hydroxydecanoyl-CoA <=> trans-Dec-2-enoyl-CoA + H2O (R04744, EC 4.2.1.17). Catalysed by 3-hydroxyacyl-CoA dehydrogenase / enoyl-CoA hydratase / 3-hydroxybutyryl-CoA epimerase: SN31241_34960; 3-hydroxyacyl-CoA dehydrogenase / enoyl-CoA hydratase / 3-hydroxybutyryl-CoA epimerase / enoyl-CoA isomerase: SN31241_47460.
Step 15: (S)-Hydroxydecanoyl-CoA <=> 3-Oxodecanoyl-CoA. Reaction R04743. No gene is listed for this step.
Step 16: 3-Oxodecanoyl-CoA <=> Octanoyl-CoA + Acetyl-CoA. Octanoyl-CoA + Acetyl-CoA <=> CoA + 3-Oxodecanoyl-CoA (R03778, EC 2.3.1.16). Catalysed by acetyl-CoA acyltransferase: SN31241_34970, SN31241_47470.
Step 17: Octanoyl-CoA <=> trans-Oct-2-enoyl-CoA. Octanoyl-CoA + FAD <=> trans-Oct-2-enoyl-CoA + FADH2 (R03777, EC 1.3.8.7). Catalysed by acyl-CoA dehydrogenase: SN31241_19110.
Step 18: trans-Oct-2-enoyl-CoA <=> (S)-3-Hydroxyoctanoyl-CoA. (S)-3-Hydroxyoctanoyl-CoA <=> trans-Oct-2-enoyl-CoA + H2O (R04746, EC 4.2.1.17). Catalysed by 3-hydroxyacyl-CoA dehydrogenase / enoyl-CoA hydratase / 3-hydroxybutyryl-CoA epimerase: SN31241_34960; 3-hydroxyacyl-CoA dehydrogenase / enoyl-CoA hydratase / 3-hydroxybutyryl-CoA epimerase / enoyl-CoA isomerase: SN31241_47460.
Step 19: (S)-3-Hydroxyoctanoyl-CoA <=> 3-Oxooctanoyl-CoA. (S)-3-Hydroxyoctanoyl-CoA + NAD+ <=> 3-Oxooctanoyl-CoA + NADH + H+ (R04745, EC 1.1.1.35). Catalysed by 3-hydroxyacyl-CoA dehydrogenase / enoyl-CoA hydratase / 3-hydroxybutyryl-CoA epimerase: SN31241_34960; 3-hydroxyacyl-CoA dehydrogenase / enoyl-CoA hydratase / 3-hydroxybutyryl-CoA epimerase / enoyl-CoA isomerase: SN31241_47460.
Step 20: 3-Oxooctanoyl-CoA <=> Hexanoyl-CoA + Acetyl-CoA. Hexanoyl-CoA + Acetyl-CoA <=> CoA + 3-Oxooctanoyl-CoA (R04747, EC 2.3.1.16). Catalysed by acetyl-CoA acyltransferase: SN31241_34970, SN31241_47470.
Step 21: Hexanoyl-CoA <=> trans-Hex-2-enoyl-CoA. Hexanoyl-CoA + FAD <=> trans-Hex-2-enoyl-CoA + FADH2 (R04751, EC 1.3.8.7). Catalysed by acyl-CoA dehydrogenase: SN31241_19110.
Step 22: trans-Hex-2-enoyl-CoA <=> (S)-Hydroxyhexanoyl-CoA. (S)-Hydroxyhexanoyl-CoA <=> trans-Hex-2-enoyl-CoA + H2O (R04749, EC 4.2.1.17). Catalysed by 3-hydroxyacyl-CoA dehydrogenase / enoyl-CoA hydratase / 3-hydroxybutyryl-CoA epimerase: SN31241_34960; 3-hydroxyacyl-CoA dehydrogenase / enoyl-CoA hydratase / 3-hydroxybutyryl-CoA epimerase / enoyl-CoA isomerase: SN31241_47460.
Step 23: (S)-Hydroxyhexanoyl-CoA <=> 3-Oxohexanoyl-CoA. (S)-Hydroxyhexanoyl-CoA + NAD+ <=> 3-Oxohexanoyl-CoA + NADH + H+ (R04748, EC 1.1.1.35). Catalysed by 3-hydroxyacyl-CoA dehydrogenase / enoyl-CoA hydratase / 3-hydroxybutyryl-CoA epimerase: SN31241_34960; 3-hydroxyacyl-CoA dehydrogenase / enoyl-CoA hydratase / 3-hydroxybutyryl-CoA epimerase / enoyl-CoA isomerase: SN31241_47460.
Step 24: 3-Oxohexanoyl-CoA <=> Butanoyl-CoA + Acetyl-CoA. Acetyl-CoA + Butanoyl-CoA <=> CoA + 3-Oxohexanoyl-CoA (R01177, EC 2.3.1.16, 2.3.1.9). Catalysed by acetyl-CoA C-acetyltransferase: SN31241_41330; acetyl-CoA acyltransferase: SN31241_34970, SN31241_47470.
Step 25: Butanoyl-CoA <=> Crotonoyl-CoA. Butanoyl-CoA + FAD <=> FADH2 + Crotonoyl-CoA (R01175, EC 1.3.8.7). Catalysed by acyl-CoA dehydrogenase: SN31241_19110.
Step 26: Crotonoyl-CoA <=> (S)-3-Hydroxybutanoyl-CoA. (S)-3-Hydroxybutanoyl-CoA <=> Crotonoyl-CoA + H2O (R03026, EC 4.2.1.17). Catalysed by 3-hydroxyacyl-CoA dehydrogenase / enoyl-CoA hydratase / 3-hydroxybutyryl-CoA epimerase: SN31241_34960; 3-hydroxyacyl-CoA dehydrogenase / enoyl-CoA hydratase / 3-hydroxybutyryl-CoA epimerase / enoyl-CoA isomerase: SN31241_47460.
Step 27: (S)-3-Hydroxybutanoyl-CoA <=> Acetoacetyl-CoA. (S)-3-Hydroxybutanoyl-CoA + NAD+ <=> Acetoacetyl-CoA + NADH + H+ (R01975, EC 1.1.1.35). Catalysed by 3-hydroxyacyl-CoA dehydrogenase / enoyl-CoA hydratase / 3-hydroxybutyryl-CoA epimerase: SN31241_34960; 3-hydroxyacyl-CoA dehydrogenase / enoyl-CoA hydratase / 3-hydroxybutyryl-CoA epimerase / enoyl-CoA isomerase: SN31241_47460.
Step 28: Acetoacetyl-CoA <=> Acetyl-CoA. 2 Acetyl-CoA <=> CoA + Acetoacetyl-CoA (R00238, EC 2.3.1.16, 2.3.1.9). Catalysed by acetyl-CoA C-acetyltransferase: SN31241_41330; acetyl-CoA acyltransferase: SN31241_34970, SN31241_47470.

## Reaction sequence 3 (genes listed for only part of it)
Step 1: GTP <=> Formamidopyrimidine nucleoside triphosphate. GTP + H2O <=> Formamidopyrimidine nucleoside triphosphate (R00428, EC 3.5.4.16). Catalysed by GTP cyclohydrolase IA: SN31241_33050.
Step 2: Formamidopyrimidine nucleoside triphosphate <=> 2,5-Diaminopyrimidine nucleoside triphosphate. Formamidopyrimidine nucleoside triphosphate + H2O <=> 2,5-Diaminopyrimidine nucleoside triphosphate + Formate (R05046, EC 3.5.4.16). Catalysed by GTP cyclohydrolase IA: SN31241_33050.
Step 3: 2,5-Diaminopyrimidine nucleoside triphosphate <=> 2,5-Diamino-6-(5'-triphosphoryl-3',4'-trihydroxy-2'-oxopentyl)-amino-4-oxopyrimidine (R05048, EC 3.5.4.16). Catalysed by GTP cyclohydrolase IA: SN31241_33050.
Step 4: 2,5-Diamino-6-(5'-triphosphoryl-3',4'-trihydroxy-2'-oxopentyl)-amino-4-oxopyrimidine <=> 7,8-Dihydroneopterin 3'-triphosphate. 7,8-Dihydroneopterin 3'-triphosphate + H2O <=> 2,5-Diamino-6-(5'-triphosphoryl-3',4'-trihydroxy-2'-oxopentyl)-amino-4-oxopyrimidine (R04639, EC 3.5.4.16). Catalysed by GTP cyclohydrolase IA: SN31241_33050.
Step 5: 7,8-Dihydroneopterin 3'-triphosphate <=> Dihydroneopterin phosphate. 7,8-Dihydroneopterin 3'-triphosphate + H2O <=> Dihydroneopterin phosphate + Diphosphate (R04638, EC 3.6.1.67). Catalysed by dihydroneopterin triphosphate diphosphatase: SN31241_29990.
Step 6: Dihydroneopterin phosphate <=> 7,8-Dihydroneopterin. Reaction R04621. No gene is listed for this step.
Step 7: 7,8-Dihydroneopterin <=> 6-(Hydroxymethyl)-7,8-dihydropterin. 7,8-Dihydroneopterin <=> Glycolaldehyde + 6-(Hydroxymethyl)-7,8-dihydropterin (R03504, EC 4.1.2.25). Catalysed by 7,8-dihydroneopterin aldolase/epimerase/oxygenase: SN31241_43360.
Step 8: 6-(Hydroxymethyl)-7,8-dihydropterin <=> 6-Hydroxymethyl-7,8-dihydropterin diphosphate. ATP + 6-(Hydroxymethyl)-7,8-dihydropterin <=> AMP + 6-Hydroxymethyl-7,8-dihydropterin diphosphate (R03503, EC 2.7.6.3). Catalysed by 2-amino-4-hydroxy-6-hydroxymethyldihydropteridine diphosphokinase: SN31241_11730.
Step 9: From the product of step 7: 6-(Hydroxymethyl)-7,8-dihydropterin <=> Dihydropteroate. 6-(Hydroxymethyl)-7,8-dihydropterin + 4-Aminobenzoate <=> Dihydropteroate + H2O (R03066, EC 2.5.1.15). Catalysed by dihydropteroate synthase: SN31241_44170; dihydropteroate synthase type 1: SN31241_6920.
Step 10: From the product of step 8: 6-Hydroxymethyl-7,8-dihydropterin diphosphate <=> Dihydropteroate. 6-Hydroxymethyl-7,8-dihydropterin diphosphate + 4-Aminobenzoate <=> Diphosphate + Dihydropteroate (R03067, EC 2.5.1.15). Catalysed by dihydropteroate synthase: SN31241_44170; dihydropteroate synthase type 1: SN31241_6920.
Step 11: Dihydropteroate <=> Dihydrofolate. ATP + Dihydropteroate + L-Glutamate <=> ADP + Orthophosphate + Dihydrofolate (R02237, EC 6.3.2.12, 6.3.2.17). Catalysed by dihydrofolate synthase / folylpolyglutamate synthase: SN31241_34720.
Step 12: Dihydrofolate <=> Tetrahydrofolate. Tetrahydrofolate + NAD+ <=> Dihydrofolate + NADH + H+ (R00936, EC 1.5.1.3). Catalysed by dihydrofolate reductase: SN31241_10670. Alternatively: Tetrahydrofolate + NADP+ <=> Dihydrofolate + NADPH + H+ (R00939, EC 1.5.1.3). Catalysed by dihydrofolate reductase: SN31241_10670.

## Reaction sequence 4
Step 1: 5-Phospho-alpha-D-ribose 1-diphosphate + L-Glutamine <=> 5-Phosphoribosylamine. 5-Phosphoribosylamine + Diphosphate + L-Glutamate <=> L-Glutamine + 5-Phospho-alpha-D-ribose 1-diphosphate + H2O (R01072, EC 2.4.2.14). Catalysed by amidophosphoribosyltransferase: SN31241_34690.
Step 2: 5-Phosphoribosylamine <=> 5'-Phosphoribosylglycinamide. ATP + 5-Phosphoribosylamine + Glycine <=> ADP + Orthophosphate + 5'-Phosphoribosylglycinamide (R04144, EC 6.3.4.13). Catalysed by phosphoribosylamine---glycine ligase: SN31241_45220.
Step 3: 5'-Phosphoribosylglycinamide <=> 5'-Phosphoribosyl-N-formylglycinamide. 10-Formyltetrahydrofolate + 5'-Phosphoribosylglycinamide <=> Tetrahydrofolate + 5'-Phosphoribosyl-N-formylglycinamide (R04325, EC 2.1.2.2). Catalysed by phosphoribosylglycinamide formyltransferase 1: SN31241_36080. Alternatively: Formate + ATP + 5'-Phosphoribosylglycinamide <=> ADP + Orthophosphate + 5'-Phosphoribosyl-N-formylglycinamide (R06974, EC 6.3.1.21). Catalysed by phosphoribosylglycinamide formyltransferase 2: SN31241_29820.
Step 4: 5'-Phosphoribosyl-N-formylglycinamide <=> 2-(Formamido)-N1-(5'-phosphoribosyl)acetamidine. ATP + 5'-Phosphoribosyl-N-formylglycinamide + L-Glutamine + H2O <=> ADP + Orthophosphate + 2-(Formamido)-N1-(5'-phosphoribosyl)acetamidine + L-Glutamate (R04463, EC 6.3.5.3). Catalysed by phosphoribosylformylglycinamidine synthase: SN31241_36760.
Step 5: 2-(Formamido)-N1-(5'-phosphoribosyl)acetamidine <=> Aminoimidazole ribotide. ATP + 2-(Formamido)-N1-(5'-phosphoribosyl)acetamidine <=> ADP + Orthophosphate + Aminoimidazole ribotide (R04208, EC 6.3.3.1). Catalysed by phosphoribosylformylglycinamidine cyclo-ligase: SN31241_36070.
Step 6: Aminoimidazole ribotide <=> 5-Carboxyamino-1-(5-phospho-D-ribosyl)imidazole. ATP + Aminoimidazole ribotide + HCO3- <=> ADP + Orthophosphate + 5-Carboxyamino-1-(5-phospho-D-ribosyl)imidazole (R07404, EC 6.3.4.18). Catalysed by 5-(carboxyamino)imidazole ribonucleotide synthase: SN31241_15390.
Step 7: 5-Carboxyamino-1-(5-phospho-D-ribosyl)imidazole <=> 1-(5-Phospho-D-ribosyl)-5-amino-4-imidazolecarboxylate (R07405, EC 5.4.99.18). Catalysed by 5-(carboxyamino)imidazole ribonucleotide mutase: SN31241_15400.
Step 8: 1-(5-Phospho-D-ribosyl)-5-amino-4-imidazolecarboxylate <=> 1-(5'-Phosphoribosyl)-5-amino-4-(N-succinocarboxamide)-imidazole. ATP + 1-(5-Phospho-D-ribosyl)-5-amino-4-imidazolecarboxylate + L-Aspartate <=> ADP + Orthophosphate + 1-(5'-Phosphoribosyl)-5-amino-4-(N-succinocarboxamide)-imidazole (R04591, EC 6.3.2.6). Catalysed by phosphoribosylaminoimidazole-succinocarboxamide synthase: SN31241_35920.
Step 9: 1-(5'-Phosphoribosyl)-5-amino-4-(N-succinocarboxamide)-imidazole <=> 1-(5'-Phosphoribosyl)-5-amino-4-imidazolecarboxamide. 1-(5'-Phosphoribosyl)-5-amino-4-(N-succinocarboxamide)-imidazole <=> Fumarate + 1-(5'-Phosphoribosyl)-5-amino-4-imidazolecarboxamide (R04559, EC 4.3.2.2). Catalysed by adenylosuccinate lyase: SN31241_23000.
Step 10: 1-(5'-Phosphoribosyl)-5-amino-4-imidazolecarboxamide <=> 1-(5'-Phosphoribosyl)-5-formamido-4-imidazolecarboxamide. 10-Formyltetrahydrofolate + 1-(5'-Phosphoribosyl)-5-amino-4-imidazolecarboxamide <=> Tetrahydrofolate + 1-(5'-Phosphoribosyl)-5-formamido-4-imidazolecarboxamide (R04560, EC 2.1.2.3). Catalysed by phosphoribosylaminoimidazolecarboxamide formyltransferase / IMP cyclohydrolase: SN31241_45210.
Step 11: 1-(5'-Phosphoribosyl)-5-formamido-4-imidazolecarboxamide <=> IMP. IMP + H2O <=> 1-(5'-Phosphoribosyl)-5-formamido-4-imidazolecarboxamide (R01127, EC 3.5.4.10). Catalysed by phosphoribosylaminoimidazolecarboxamide formyltransferase / IMP cyclohydrolase: SN31241_45210.

## Reaction sequence 5
Step 1: beta-D-Glucose 6-phosphate <=> D-Glucono-1,5-lactone 6-phosphate. beta-D-Glucose 6-phosphate + NADP+ <=> D-Glucono-1,5-lactone 6-phosphate + NADPH + H+ (R02736, EC 1.1.1.363, 1.1.1.49). Catalysed by glucose-6-phosphate 1-dehydrogenase: SN31241_29850. Alternatively: beta-D-Glucose 6-phosphate + NAD+ <=> D-Glucono-1,5-lactone 6-phosphate + NADH + H+ (R10907, EC 1.1.1.363). Catalysed by glucose-6-phosphate 1-dehydrogenase: SN31241_29850.
Step 2: D-Glucono-1,5-lactone 6-phosphate <=> 6-Phospho-D-gluconate. D-Glucono-1,5-lactone 6-phosphate + H2O <=> 6-Phospho-D-gluconate (R02035, EC 3.1.1.31). Catalysed by 6-phosphogluconolactonase: SN31241_17840.
Step 3: 6-Phospho-D-gluconate <=> D-Ribulose 5-phosphate. 6-Phospho-D-gluconate + NADP+ <=> D-Ribulose 5-phosphate + CO2 + NADPH + H+ (R01528, EC 1.1.1.44). Catalysed by 6-phosphogluconate dehydrogenase: SN31241_31840. Alternatively: 6-Phospho-D-gluconate + NAD+ <=> D-Ribulose 5-phosphate + CO2 + NADH + H+ (R10221, EC 1.1.1.343). Catalysed by 6-phosphogluconate dehydrogenase: SN31241_31840.
Step 4: D-Ribulose 5-phosphate <=> D-Xylulose 5-phosphate (R01529, EC 5.1.3.1). Catalysed by ribulose-phosphate 3-epimerase: SN31241_4040, SN31241_46080.
Step 5: From the product of step 3: D-Ribulose 5-phosphate <=> D-Ribose 5-phosphate. D-Ribose 5-phosphate <=> D-Ribulose 5-phosphate (R01056, EC 5.3.1.6). Catalysed by ribose 5-phosphate isomerase A: SN31241_41770.
Step 6: D-Ribose 5-phosphate + D-Xylulose 5-phosphate <=> Sedoheptulose 7-phosphate + D-Glyceraldehyde 3-phosphate. Sedoheptulose 7-phosphate + D-Glyceraldehyde 3-phosphate <=> D-Ribose 5-phosphate + D-Xylulose 5-phosphate (R01641, EC 2.2.1.1). Catalysed by transketolase: SN31241_34460, SN31241_34470, SN31241_35790, SN31241_41980.
Step 7: Sedoheptulose 7-phosphate + D-Glyceraldehyde 3-phosphate <=> D-Erythrose 4-phosphate + D-Fructose 6-phosphate (R08575, EC 2.2.1.2). Catalysed by transaldolase: SN31241_35780, SN31241_9820.
Step 8: D-Erythrose 4-phosphate + D-Xylulose 5-phosphate <=> D-Fructose 6-phosphate + D-Glyceraldehyde 3-phosphate. D-Fructose 6-phosphate + D-Glyceraldehyde 3-phosphate <=> D-Erythrose 4-phosphate + D-Xylulose 5-phosphate (R01067, EC 2.2.1.1). Catalysed by transketolase: SN31241_34460, SN31241_34470, SN31241_35790, SN31241_41980.
Step 9: D-Fructose 6-phosphate <=> alpha-D-Glucose 6-phosphate. alpha-D-Glucose 6-phosphate <=> D-Fructose 6-phosphate (R13199, EC 5.3.1.9). Catalysed by glucose-6-phosphate isomerase: SN31241_5380.
Step 10: alpha-D-Glucose 6-phosphate <=> beta-D-Glucose 6-phosphate (R02739, EC 5.1.3.15, 5.3.1.9). Catalysed by glucose-6-phosphate 1-epimerase: SN31241_23620; glucose-6-phosphate isomerase: SN31241_5380.

## Reaction sequence 6
Step 1: Acetyl-CoA + Oxaloacetate <=> Citrate. Citrate + CoA <=> Acetyl-CoA + H2O + Oxaloacetate (R00351, EC 2.3.3.1, 2.3.3.5). Catalysed by citrate synthase: SN31241_17300; 2-methylcitrate synthase: SN31241_13650.

The pathway described above: Metabolic pathways - Salmonella enterica subsp. enterica serovar Newport USMARC-S3124.1
KEGG pathway senn01100
Class: Pathway map
